# Lysine biosynthesis - Bacillus cereus AH187
KEGG pathway bcr00300
Organism: Bacillus cereus AH187 (Prokaryotes > Bacteria > Bacilli > Bacillus)
The steps and any description are KEGG's general ones. This genome's genes are matched to them by orthology.
Class: Metabolism > Amino acid metabolism

Lysine biosynthesis, acetyl-DAP pathway, aspartate => lysine (module M00525, complete in this genome)
1) L-Aspartate => 4-Phospho-L-aspartate. ATP + L-Aspartate <=> ADP + 4-Phospho-L-aspartate (R00480, EC 2.7.2.4). Catalysed by aspartate kinase: dapG1 (BCAH187_A1932), dapG2 (BCAH187_A3847).
2) 4-Phospho-L-aspartate => L-Aspartate 4-semialdehyde. L-Aspartate 4-semialdehyde + Orthophosphate + NADP+ <=> 4-Phospho-L-aspartate + NADPH + H+ (R02291, EC 1.2.1.11). Catalysed by aspartate-semialdehyde dehydrogenase: asd1 (BCAH187_A2530), asd2 (BCAH187_A3848).
3) L-Aspartate 4-semialdehyde => (2S,4S)-4-Hydroxy-2,3,4,5-tetrahydrodipicolinate. L-Aspartate 4-semialdehyde + Pyruvate <=> (2S,4S)-4-Hydroxy-2,3,4,5-tetrahydrodipicolinate + H2O (R10147, EC 4.3.3.7). Catalysed by 4-hydroxy-tetrahydrodipicolinate synthase: dapA1 (BCAH187_A2883), dapA2 (BCAH187_A3846).
4) (2S,4S)-4-Hydroxy-2,3,4,5-tetrahydrodipicolinate => 2,3,4,5-Tetrahydrodipicolinate. 2,3,4,5-Tetrahydrodipicolinate + NAD+ + H2O <=> (2S,4S)-4-Hydroxy-2,3,4,5-tetrahydrodipicolinate + NADH + H+ (R04198, EC 1.17.1.8). Catalysed by 4-hydroxy-tetrahydrodipicolinate reductase: dapB (BCAH187_A1699). Alternatively: 2,3,4,5-Tetrahydrodipicolinate + NADP+ + H2O <=> (2S,4S)-4-Hydroxy-2,3,4,5-tetrahydrodipicolinate + NADPH + H+ (R04199, EC 1.17.1.8). Catalysed by 4-hydroxy-tetrahydrodipicolinate reductase: dapB.
5) 2,3,4,5-Tetrahydrodipicolinate => N-Acetyl-L-2-amino-6-oxopimelate. 2,3,4,5-Tetrahydrodipicolinate + Acetyl-CoA + H2O <=> N-Acetyl-L-2-amino-6-oxopimelate + CoA (R04364, EC 2.3.1.89). Catalysed by tetrahydrodipicolinate N-acetyltransferase: BCAH187_A4101.
6) N-Acetyl-L-2-amino-6-oxopimelate => N6-Acetyl-LL-2,6-diaminoheptanedioate. N6-Acetyl-LL-2,6-diaminoheptanedioate + 2-Oxoglutarate <=> N-Acetyl-L-2-amino-6-oxopimelate + L-Glutamate (R04467, EC 2.6.1.-). Catalysed by aminotransferase: BCAH187_A4133.
7) N6-Acetyl-LL-2,6-diaminoheptanedioate <=> LL-2,6-Diaminoheptanedioate. N6-Acetyl-LL-2,6-diaminoheptanedioate + H2O <=> Acetate + LL-2,6-Diaminoheptanedioate (R02733, EC 3.5.1.47). Catalysed by N-acetyldiaminopimelate deacetylase: BCAH187_A4100.
8) LL-2,6-Diaminoheptanedioate <=> meso-2,6-Diaminoheptanedioate (R02735, EC 5.1.1.7). Catalysed by diaminopimelate epimerase: dapF (BCAH187_A5079).
9) meso-2,6-Diaminoheptanedioate => L-Lysine. meso-2,6-Diaminoheptanedioate <=> L-Lysine + CO2 (R00451, EC 4.1.1.20). Catalysed by diaminopimelate decarboxylase: lysA (BCAH187_A1579).

Lysine biosynthesis, succinyl-DAP pathway, aspartate => lysine (module M00016, partly present)
1) L-Aspartate => 4-Phospho-L-aspartate. Reaction R00480 (dapG1, dapG2), as in step 1 of module M00525.
2) 4-Phospho-L-aspartate => L-Aspartate 4-semialdehyde. Reaction R02291 (asd1, asd2), as in step 2 of module M00525.
3) L-Aspartate 4-semialdehyde => (2S,4S)-4-Hydroxy-2,3,4,5-tetrahydrodipicolinate. Reaction R10147 (dapA1, dapA2), as in step 3 of module M00525.
4) (2S,4S)-4-Hydroxy-2,3,4,5-tetrahydrodipicolinate => 2,3,4,5-Tetrahydrodipicolinate. Reaction R04198 (dapB), as in step 4 of module M00525. Alternatively: Reaction R04199 (dapB), as in step 4 of module M00525.
5) 2,3,4,5-Tetrahydrodipicolinate => N-Succinyl-2-L-amino-6-oxoheptanedioate. Reaction R04365. No gene is listed for this step.
6) N-Succinyl-2-L-amino-6-oxoheptanedioate <=> N-Succinyl-LL-2,6-diaminoheptanedioate. N-Succinyl-LL-2,6-diaminoheptanedioate + 2-Oxoglutarate <=> N-Succinyl-2-L-amino-6-oxoheptanedioate + L-Glutamate (R04475, EC 2.6.1.17). Catalysed by acetylornithine/N-succinyldiaminopimelate aminotransferase: BCAH187_A3056, argD (BCAH187_A4263).
7) N-Succinyl-LL-2,6-diaminoheptanedioate => LL-2,6-Diaminoheptanedioate. N-Succinyl-LL-2,6-diaminoheptanedioate + H2O <=> Succinate + LL-2,6-Diaminoheptanedioate (R02734, EC 3.5.1.18). Catalysed by succinyl-diaminopimelate desuccinylase: BCAH187_A4839, BCAH187_A0420.
8) LL-2,6-Diaminoheptanedioate <=> meso-2,6-Diaminoheptanedioate. Reaction R02735 (dapF), as in step 8 of module M00525.
9) meso-2,6-Diaminoheptanedioate => L-Lysine. Reaction R00451 (lysA), as in step 9 of module M00525.

Further reactions
- 2,3,4,5-Tetrahydrodipicolinate <=> LL-2,6-Diaminoheptanedioate. LL-2,6-Diaminoheptanedioate + 2-Oxoglutarate <=> 2,3,4,5-Tetrahydrodipicolinate + L-Glutamate + H2O (R07613, EC 2.6.1.83). Catalysed by LL-diaminopimelate aminotransferase: BCAH187_A2948.
- meso-2,6-Diaminoheptanedioate => UDP-N-acetylmuramoyl-L-alanyl-gamma-D-glutamyl-meso-2,6-diaminopimelate. ATP + UDP-N-acetylmuramoyl-L-alanyl-D-glutamate + meso-2,6-Diaminoheptanedioate <=> ADP + Orthophosphate + UDP-N-acetylmuramoyl-L-alanyl-gamma-D-glutamyl-meso-2,6-diaminopimelate (R02788, EC 6.3.2.13). Catalysed by UDP-N-acetylmuramoyl-L-alanyl-D-glutamate--2,6-diaminopimelate ligase: murE (BCAH187_A3967), BCAH187_A2646, BCAH187_A2647.
- UDP-N-acetylmuramoyl-L-alanyl-gamma-D-glutamyl-meso-2,6-diaminopimelate => UDP-N-acetylmuramoyl-L-alanyl-D-glutamyl-6-carboxy-L-lysyl-D-alanyl-D-alanine. ATP + UDP-N-acetylmuramoyl-L-alanyl-gamma-D-glutamyl-meso-2,6-diaminopimelate + D-Alanyl-D-alanine <=> ADP + Orthophosphate + UDP-N-acetylmuramoyl-L-alanyl-D-glutamyl-6-carboxy-L-lysyl-D-alanyl-D-alanine (R04617, EC 6.3.2.10). Catalysed by UDP-N-acetylmuramoyl-tripeptide--D-alanyl-D-alanine ligase: murF_1 (BCAH187_A0280), murF_2 (BCAH187_A2326).
- L-Homoserine <=> L-Aspartate 4-semialdehyde. L-Homoserine + NAD+ <=> L-Aspartate 4-semialdehyde + NADH + H+ (R01773, EC 1.1.1.3). Catalysed by homoserine dehydrogenase: hom1 (BCAH187_A2073), BCAH187_A2664, hom2 (BCAH187_A5583).
- L-Homoserine <=> L-Aspartate 4-semialdehyde. L-Homoserine + NADP+ <=> L-Aspartate 4-semialdehyde + NADPH + H+ (R01775, EC 1.1.1.3). Catalysed by homoserine dehydrogenase: hom1, BCAH187_A2664, hom2.

Compounds on the reference map, across all species
Acetyl-CoA; 2-Oxoglutarate; L-Lysine; L-Aspartate; L-Homoserine; 2-Oxoadipate; L-Aspartate 4-semialdehyde; N6-(L-1,3-Dicarboxypropyl)-L-lysine; LL-2,6-Diaminoheptanedioate; meso-2,6-Diaminoheptanedioate; L-2-Aminoadipate; (R)-2-Hydroxybutane-1,2,4-tricarboxylate; 4-Phospho-L-aspartate; L-2-Amino-6-oxoheptanedioate; 2,3,4,5-Tetrahydrodipicolinate; (Z)-But-1-ene-1,2,4-tricarboxylate; L-2-Aminoadipate 6-semialdehyde; N6-Acetyl-LL-2,6-diaminoheptanedioate; N-Succinyl-LL-2,6-diaminoheptanedioate; N-Succinyl-2-L-amino-6-oxoheptanedioate; UDP-N-acetylmuramoyl-L-alanyl-gamma-D-glutamyl-meso-2,6-diaminopimelate; UDP-N-acetylmuramoyl-L-alanyl-D-glutamyl-6-carboxy-L-lysyl-D-alanyl-D-alanine; alpha-Aminoadipoyl-S-acyl enzyme; N-Acetyl-L-2-amino-6-oxopimelate; L-2-Aminoadipate adenylate; Homoisocitrate; L-Pyrrolysine; LysW-gamma-L-alpha-aminoadipate; LysW-gamma-L-alpha-aminoadipyl 6-phosphate; LysW-gamma-L-alpha-aminoadipate 6-semialdehyde; LysW-gamma-L-lysine; (2S,4S)-4-Hydroxy-2,3,4,5-tetrahydrodipicolinate; (2R,3R)-3-Methylornithine; (2R,3R)-3-Methylornithinyl-N6-lysine; (2R,3R)-3-Methylglutamyl-5-semialdehyde-N6-lysine

Modules complete in this genome
- Lysine biosynthesis, DAP aminotransferase pathway, aspartate => lysine (M00527)
- Lysine biosynthesis, acetyl-DAP pathway, aspartate => lysine (M00525)

Related pathways
- Glycolysis / Gluconeogenesis; Citrate cycle (TCA cycle); Alanine, aspartate and glutamate metabolism; Glycine, serine and threonine metabolism; Lysine degradation; Peptidoglycan biosynthesis; Pyruvate metabolism
